Fatty acid degradation in Listeria monocytogenes serotype 7 str. SLCC2482
Subsystem of Path2Models BMID000000142236, a genome-scale metabolic model of Listeria monocytogenes serotype 7 str. SLCC2482. It holds 3 reactions and 2 genes.
The model assigns no subsystems; reactions are grouped by the KEGG pathway of their KEGG reaction, so a group may be only a fragment of its pathway. Arrows are two-way because the pipeline did not curate directions.

1. butanoyl-CoA:acetyl-CoA C-butanoyltransferase (MNXR343_i), EC 2.3.1.155, 2.3.1.16, 2.3.1.9
   CoA + 3-oxohexanoyl-CoA <-> acetyl-CoA(4-) + butanoyl-CoA  (intracellular)
   Genes: LMOSLCC2482_1469
   KEGG R01177

2. Acetyl-CoA:acetyl-CoA C-acetyltransferase (MNXR341_i), EC 2.3.1.16, 2.3.1.9
   CoA + acetoacetyl-CoA(4-) <-> 2 acetyl-CoA(4-)  (intracellular)
   Genes: LMOSLCC2482_1469
   KEGG R00238

3. primary_alcohol:NAD+ oxidoreductase (MNXR5765_i), EC 1.1.1.1, 1.1.1.71
   H(+) + NADH(2-) + aldehyde <-> NAD(+) + a primary alcohol  (intracellular)
   Genes: LMOSLCC2482_1695
   KEGG R00623, R07326

Genes: LMOSLCC2482_1469, LMOSLCC2482_1695